One subsystem of Path2Models BMID000000140734, a genome-scale metabolic model of Sinorhizobium meliloti (strain AK83): 43 reactions and 88 genes.
The model assigns no subsystems; reactions are grouped by the KEGG pathway of their KEGG reaction, so a group may be only a fragment of its pathway. Arrows are two-way because the pipeline did not curate directions.

- D-fructofuranose 1,6-bisphosphate(4-) <=> D-glyceraldehyde 3-phosphate + glycerone phosphate in the intracellular. D-fructose-1,6-bisphosphate D-glyceraldehyde-3-phosphate-lyase (glycerone-phosphate-forming) (EC 4.1.2.13), encoded by Sinme_2822 or Sinme_3973 or Sinme_4846 or MetaCyc_GJDT_4038_MONOMER or MetaCyc_GJDT_4912_MONOMER or MetaCyc_GJDT_2867_MONOMER.
- H(+) + NADH(2-) + 3-phosphonato-D-glyceroyl phosphate(4-) <=> D-glyceraldehyde 3-phosphate + NAD(+) + phosphate in the intracellular. D-glyceraldehyde-3-phosphate:NAD+ oxidoreductase (phosphorylating) (EC 1.2.1.12, 1.2.1.13, 1.2.1.59), encoded by Sinme_2819 or MetaCyc_GJDT_2864_MONOMER.
- glycerone phosphate <=> D-glyceraldehyde 3-phosphate in the intracellular. D-glyceraldehyde-3-phosphate aldose-ketose-isomerase (EC 5.3.1.1), encoded by Sinme_1238 or Sinme_2206 or MetaCyc_GJDT_1257_MONOMER or MetaCyc_GJDT_2242_MONOMER.
- H(+) + 3-phosphonato-D-glyceroyl phosphate(4-) + NADPH <=> NADP(+) + D-glyceraldehyde 3-phosphate + phosphate in the intracellular. D-glyceraldehyde-3-phosphate:NADP+ oxidoreductase (phosphorylating) (EC 1.2.1.13, 1.2.1.59), encoded by Sinme_2819 or MetaCyc_GJDT_2864_MONOMER.
- 2 H(+) + 3-phospho-D-glycerate + 2 reduced ferredoxin <=> 2 oxidized ferredoxin + H2O + D-glyceraldehyde 3-phosphate in the intracellular. D-glyceraldehyde-3-phosphate:ferredoxin oxidoreductase (EC 1.2.7.5, 1.2.7.6), no gene assigned.
- H(+) + CO(2) + reduced ferredoxin + acetyl-CoA(4-) <=> CoA + oxidized ferredoxin + pyruvate in the intracellular. pyruvate:ferredoxin 2-oxidoreductase (CoA-acetylating) (EC 1.2.7.-, 1.2.7.1), encoded by Sinme_1246 or Sinme_1247 or Sinme_1248 or Sinme_1251 or Sinme_2991 or Sinme_3101.
- H(+) + H(+) + pyruvate + Thiamine diphosphate <=> CO(2) + 2-Hydroxyethyl-ThPP in the intracellular. pyruvate:thiamin diphosphate acetaldehydetransferase (decarboxylating) (EC 1.2.4.1, 2.2.1.6, 4.1.1.1), encoded by Sinme_1246 or Sinme_1247 or Sinme_0210 or Sinme_2091 or Sinme_2092 or Sinme_2185 or Sinme_1248 or Sinme_1251 or Sinme_2991 or Sinme_3101 or MetaCyc_GJDT_1265_MONOMER.
- H(+) + [Dihydrolipoyllysine-residue acetyltransferase] S-acetyldihydrolipoyllysine + Thiamine diphosphate <=> 2-Hydroxyethyl-ThPP + Enzyme N6-(lipoyl)lysine in the intracellular. R03270 (EC 1.2.4.1), encoded by Sinme_1246 or Sinme_1247 or Sinme_1248 or Sinme_1251 or Sinme_2991 or Sinme_3101.
- H(+) + NADH(2-) + Enzyme N6-(lipoyl)lysine <=> dihydrolipoylprotein + NAD(+) in the intracellular. enzyme N6-(dihydrolipoyl)lysine:NAD+ oxidoreductase (EC 1.8.1.4), encoded by Sinme_1251 or Sinme_2991 or Sinme_3101 or Sinme_3105 or Sinme_3106 or Sinme_4151 or Sinme_2988 or Sinme_2989 or Sinme_2990 or Sinme_4150 or Sinme_1246 or Sinme_1247 or Sinme_1248.
- dihydrolipoylprotein + acetyl-CoA(4-) <=> CoA + [Dihydrolipoyllysine-residue acetyltransferase] S-acetyldihydrolipoyllysine in the intracellular. acetyl-CoA:enzyme N6-(dihydrolipoyl)lysine S-acetyltransferase (EC 2.3.1.12), encoded by Sinme_1248 or Sinme_1246 or Sinme_1247 or Sinme_1251 or Sinme_2991 or Sinme_3101.
- H2O + acetaldehyde + NAD(+) <=> 2 H(+) + NADH(2-) + acetate in the intracellular. Acetaldehyde:NAD+ oxidoreductase (EC 1.17.1.4, 1.2.1.18, 1.2.1.19, 1.2.1.21, 1.2.1.22, 1.2.1.24, 1.2.1.28, 1.2.1.3, 1.2.1.31, 1.2.1.32, 1.2.1.36, 1.2.1.39, 1.2.1.41, 1.2.1.46, 1.2.1.47, 1.2.1.48, 1.2.1.5, 1.2.1.69, 1.2.1.8, 1.5.1.12), encoded by Sinme_3282 or Sinme_4533 or Sinme_4900 or Sinme_6222 or MetaCyc_GJDT_5443_MONOMER or MetaCyc_GJDT_6284_MONOMER or MetaCyc_GJDT_6561_MONOMER or MetaCyc_GJDT_3865_MONOMER or MetaCyc_GJDT_4599_MONOMER or MetaCyc_GJDT_4966_MONOMER or MetaCyc_GJDT_2228_MONOMER or MetaCyc_GJDT_2433_MONOMER.
- diphosphate(3-) + AMP + acetyl-CoA(4-) <=> CoA + acetate + ATP in the intracellular. Acetate:CoA ligase (AMP-forming) (EC 6.2.1.1), encoded by Sinme_2686 or Sinme_3318 or MetaCyc_GJDT_2728_MONOMER or MetaCyc_GJDT_3373_MONOMER or MetaCyc_GJDT_3375_MONOMER.
- H2O + NADP(+) + acetaldehyde <=> 2 H(+) + acetate + NADPH in the intracellular. Acetaldehyde:NADP+ oxidoreductase (EC 1.2.1.3, 1.2.1.4, 1.2.1.5), encoded by Sinme_3282 or Sinme_4533 or Sinme_4900 or Sinme_6222.
- CoA + acetate + ATP <=> acetyl-CoA(4-) + ADP + phosphate in the intracellular. Acetate:CoA ligase (ADP-forming) (EC 6.2.1.13), encoded by Sinme_2686 or Sinme_3318.
- H(+) + NADH(2-) + acetaldehyde <=> ethanol + NAD(+) in the intracellular. ethanol:NAD+ oxidoreductase (EC 1.1.1.1, 1.1.1.6, 1.1.1.71, 1.1.1.78), encoded by Sinme_1188 or Sinme_3996 or MetaCyc_GJDT_4085_MONOMER or MetaCyc_GJDT_5420_MONOMER or MetaCyc_GJDT_689_MONOMER or MetaCyc_GJDT_2227_MONOMER.
- H(+) + NADPH + acetaldehyde <=> ethanol + NADP(+) in the intracellular. Ethanol:NADP+ oxidoreductase (EC 1.1.1.1, 1.1.1.184, 1.1.1.191, 1.1.1.2, 1.1.1.21, 1.1.1.215, 1.1.1.263, 1.1.1.265, 1.1.1.283, 1.1.1.71, 1.1.1.72, 1.1.1.79, 1.1.1.91), encoded by Sinme_1188 or Sinme_3996.
- 2 H(+) + 2 ferrocytochrome c + acetaldehyde <=> 2 ferricytochrome c + ethanol in the intracellular. ethanol:cytochrome c oxidoreductase (EC 1.1.2.8), encoded by Sinme_1188 or Sinme_3996.
- 2 H(+) + 2 a reduced cytochrome cL + acetaldehyde <=> ethanol + 2 Cytochrome cL in the intracellular. ethanol:cytochrome c oxidoreductase (EC 1.1.2.7), encoded by Sinme_1188 or Sinme_3996.
- H(+) + NADH(2-) + pyruvate <=> (S)-lactate + NAD(+) in the intracellular. (S)-Lactate:NAD+ oxidoreductase (EC 1.1.1.27), encoded by Sinme_0091 or Sinme_2274 or Sinme_4575 or MetaCyc_GJDT_6054_MONOMER.
- CO(2) + ADP + phosphoenolpyruvate <=> ATP + oxaloacetate in the intracellular. ATP:oxaloacetate carboxy-lyase (transphosphorylating;phosphoenolpyruvate-forming) (EC 4.1.1.49), encoded by Sinme_3376 or MetaCyc_GJDT_3431_MONOMER.
- H(+) + oxaloacetate + GTP <=> CO(2) + GDP(2-) + phosphoenolpyruvate in the intracellular. GTP:oxaloacetate carboxy-lyase (adding GTP;phosphoenolpyruvate-forming) (EC 4.1.1.32), encoded by Sinme_3376 or MetaCyc_GJDT_3431_MONOMER.
- H(+) + CO(2) + phosphoenolpyruvate + IDP <=> ITP(3-) + oxaloacetate in the intracellular. ITP:oxaloacetate carboxy-lyase (adding ITP; phosphoenolpyruvate-forming) (EC 4.1.1.32, 4.1.1.49), encoded by Sinme_3376.
- pyruvate + ATP <=> H(+) + ADP + phosphoenolpyruvate in the intracellular. ATP:pyruvate 2-O-phosphotransferase (EC 2.7.1.40), encoded by Sinme_2844 or Sinme_0961 or MetaCyc_GJDT_2889_MONOMER.
- H2O + phosphoenolpyruvate <=> 2-phospho-D-glycerate in the intracellular. 2-phospho-D-glycerate hydro-lyase (phosphoenolpyruvate-forming) (EC 4.2.1.11), encoded by Sinme_1243 or MetaCyc_GJDT_1262_MONOMER.
- 3-phospho-D-glycerate <=> 2-phospho-D-glycerate in the intracellular. 2-Phospho-D-glycerate 2,3-phosphomutase (EC 5.4.2.1, 5.4.2.4), encoded by Sinme_0606 or Sinme_3492 or MetaCyc_GJDT_3988_MONOMER or MetaCyc_GJDT_613_MONOMER or MetaCyc_GJDT_3728_MONOMER or MetaCyc_GJDT_3553_MONOMER.
- H2O + D-fructofuranose 1,6-bisphosphate(4-) <=> beta-D-fructofuranose 6-phosphate(2-) + phosphate in the intracellular. D-Fructose-1,6-bisphosphate 1-phosphohydrolase (EC 3.1.3.11), encoded by Sinme_3970 or MetaCyc_GJDT_4035_MONOMER.
- beta-D-fructofuranose 6-phosphate(2-) <=> alpha-D-glucose 6-phosphate(2-) in the intracellular. alpha-D-Glucose 6-phosphate ketol-isomerase (EC 5.3.1.9), encoded by Sinme_0121 or Sinme_2605 or Sinme_4567 or MetaCyc_GJDT_4633_MONOMER or MetaCyc_GJDT_122_MONOMER or MetaCyc_GJDT_2641_MONOMER.
- alpha-D-glucose 6-phosphate(2-) <=> alpha-D-glucose 1-phosphate(2-) in the intracellular. alpha-D-Glucose 1-phosphate 1,6-phosphomutase (EC 5.4.2.10, 5.4.2.2, 5.4.2.5, 5.4.2.6, 5.4.2.8), encoded by Sinme_2901 or MetaCyc_GJDT_2947_MONOMER.
- alpha-D-glucose 6-phosphate(2-) <=> beta-D-glucose 6-phosphate(2-) in the intracellular. alpha-D-Glucose 6-phosphate ketol-isomerase (EC 5.1.3.15, 5.3.1.9), encoded by Sinme_0121 or Sinme_2605 or Sinme_4567.
- beta-D-fructofuranose 6-phosphate(2-) <=> beta-D-glucose 6-phosphate(2-) in the intracellular. D-glucose-6-phosphate aldose-ketose-isomerase (EC 5.3.1.9), encoded by Sinme_0121 or Sinme_2605 or Sinme_4567 or MetaCyc_GJDT_4633_MONOMER or MetaCyc_GJDT_122_MONOMER or MetaCyc_GJDT_2641_MONOMER.
- H(+) + beta-D-glucose 6-phosphate(2-) + ADP <=> beta-D-glucose + ATP in the intracellular. ATP:beta-D-glucose 6-phosphotransferase (EC 2.7.1.1, 2.7.1.2), encoded by Sinme_3489 or MetaCyc_GJDT_3550_MONOMER.
- beta-D-glucose <=> alpha-D-glucose in the intracellular. D-glucose 1-epimerase (EC 5.1.3.3), encoded by Sinme_3177.
- H(+) + alpha-D-glucose 6-phosphate(2-) + ADP <=> ATP + alpha-D-glucose in the intracellular. ATP:alpha-D-glucose 6-phosphotransferase (EC 2.7.1.1, 2.7.1.2), encoded by Sinme_3489.
- H2O + alpha-D-glucose 6-phosphate(2-) <=> phosphate + alpha-D-glucose in the intracellular. alpha-D-Glucose 6-phosphate phosphohydrolase (EC 3.1.3.9), encoded by Sinme_3489.
- an oligophosphate + alpha-D-glucose <=> an oligophosphate + alpha-D-glucose 6-phosphate(2-) in the intracellular. Polyphosphate:D-glucose 6-phosphotransferase (EC 2.7.1.63), encoded by Sinme_3489.
- beta-D-glucose + an oligophosphate <=> an oligophosphate + beta-D-glucose 6-phosphate(2-) in the intracellular. Polyphosphate:D-glucose 6-phosphotransferase (EC 2.7.1.63), encoded by Sinme_3489.
- H2O + arbutin 6-phosphate <=> hydroquinone + beta-D-glucose 6-phosphate(2-) in the intracellular. Arbutin 6-phosphate glucohydrolase (EC 3.2.1.86), encoded by Sinme_4441 or MetaCyc_GJDT_4506_MONOMER.
- H2O + salicin-6-phosphate <=> salicyl alcohol + beta-D-glucose 6-phosphate(2-) in the intracellular. Salicin 6-phosphate glucohydrolase (EC 3.2.1.86), encoded by Sinme_4441 or MetaCyc_GJDT_4506_MONOMER.
- H(+) + AMP + beta-D-glucose 6-phosphate(2-) <=> beta-D-glucose + ADP in the intracellular. ADP:D-glucose 6-phosphotransferase (EC 2.7.1.147), encoded by Sinme_3489.
- H(+) + AMP + alpha-D-glucose 6-phosphate(2-) <=> ADP + alpha-D-glucose in the intracellular. ADP:D-glucose 6-phosphotransferase (EC 2.7.1.147), encoded by Sinme_3489.
- H(+) + D-fructofuranose 1,6-bisphosphate(4-) + ADP <=> ATP + beta-D-fructofuranose 6-phosphate(2-) in the intracellular. ATP:D-fructose-6-phosphate 1-phosphotransferase (EC 2.7.1.11), encoded by Sinme_3970 or MetaCyc_GJDT_2206_MONOMER.
- H(+) + AMP + D-fructofuranose 1,6-bisphosphate(4-) <=> ADP + beta-D-fructofuranose 6-phosphate(2-) in the intracellular. ADP:D-fructose-6-phosphate 1-phosphotransferase (EC 2.7.1.146), encoded by Sinme_3970.
- 3-phosphonato-D-glyceroyl phosphate(4-) + ADP <=> 3-phospho-D-glycerate + ATP in the intracellular. ATP:3-phospho-D-glycerate 1-phosphotransferase (EC 2.7.2.3), encoded by Sinme_2821 or MetaCyc_GJDT_2866_MONOMER.

Subsystem: Glycolysis / Gluconeogenesis